One subsystem of Aliivibrio_salmonicida_A_A32_bc76_testmultiplegenomes (TheMEMOLab/SalmonMicrobialGenomeAtlas_SMGA), a genome-scale metabolic model of Aliivibrio salmonicida: 11 reactions and 16 genes.

reaction | equation | compartment | EC | gene rule | PMID
Alanine glyoxylate aminotransferase (irreversible) | L-alanine + glyoxylate → Glycine + Pyruvate | cytosol | 2.6.1.44 | Aliivibrio_salmonicida_A_A32_bc76__testmultiplegenomes.RAST.CDS.319 | -
Alanine dehydrogenase (EC 1.4.1.1) | L-alanine + Water + Nicotinamide adenine dinucleotide ⇌ proton + Nicotinamide adenine dinucleotide - reduced + Ammonium + Pyruvate | cytosol | - | Aliivibrio_salmonicida_A_A32_bc76__testmultiplegenomes.RAST.CDS.1899 | -
Alanine Racemase | L-alanine ⇌ D-alanine | cytosol | 5.1.1.1 | Aliivibrio_salmonicida_A_A32_bc76__testmultiplegenomes.RAST.CDS.268 or Aliivibrio_salmonicida_A_A32_bc76__testmultiplegenomes.RAST.CDS.1051 | -
D-alanine--D-alanine ligase (EC 6.3.2.4) | 2 D-alanine + ATP → ADP + D-Alanyl-D-alanine + proton + hydrogenphosphate | cytosol | - | Aliivibrio_salmonicida_A_A32_bc76__testmultiplegenomes.RAST.CDS.3236 or Aliivibrio_salmonicida_A_A32_bc76__testmultiplegenomes.RAST.CDS.3235 | -
aspartase racemase | D-aspartate ⇌ L-aspartate | cytosol | 5.1.1.13 | Aliivibrio_salmonicida_A_A32_bc76__testmultiplegenomes.RAST.CDS.1051 | -
Argininosuccinate Synthase | L-aspartate + ATP + L-citrulline → AMP + N(omega)-(L-Arginino)succinate + proton + Diphosphate | cytosol | 6.3.4.5 | Aliivibrio_salmonicida_A_A32_bc76__testmultiplegenomes.RAST.CDS.2572 | -
Argininosuccinate Lyase | N(omega)-(L-Arginino)succinate ⇌ L-arginine + Fumarate | cytosol | 4.3.2.1 | Aliivibrio_salmonicida_A_A32_bc76__testmultiplegenomes.RAST.CDS.2571 | -
Asparagine Synthase (Glutamine-Hydrolysing) | L-aspartate + ATP + L-glutamine + Water → AMP + L-asparagine + L-glutamate + proton + Diphosphate | cytosol | 6.3.5.4 | Aliivibrio_salmonicida_A_A32_bc76__testmultiplegenomes.RAST.CDS.809 | -
L-Asparagine Amidohydrolase / Cyanoamino Acid Metabolism / Nitrogen Metabolism Ec:3.5.1.1 Ec:3.5.1.38 | L-asparagine + Water → L-aspartate + Ammonium | cytosol | - | Aliivibrio_salmonicida_A_A32_bc76__testmultiplegenomes.RAST.CDS.925 | -
L-aspartase | L-aspartate → Fumarate + Ammonium | cytosol | 4.3.1.1 | Aliivibrio_salmonicida_A_A32_bc76__testmultiplegenomes.RAST.CDS.2621 | -
Aspartate Transaminase | 2-Oxoglutarate + L-aspartate ⇌ L-glutamate + Oxaloacetate | cytosol | 2.6.1.1 | Aliivibrio_salmonicida_A_A32_bc76__testmultiplegenomes.RAST.CDS.4269 or (Aliivibrio_salmonicida_A_A32_bc76__testmultiplegenomes.RAST.CDS.2317 or Aliivibrio_salmonicida_A_A32_bc76__testmultiplegenomes.RAST.CDS.1136 or Aliivibrio_salmonicida_A_A32_bc76__testmultiplegenomes.RAST.CDS.1612 or Aliivibrio_salmonicida_A_A32_bc76__testmultiplegenomes.RAST.CDS.2888) | -

Genes: Aliivibrio_salmonicida_A_A32_bc76__testmultiplegenomes.RAST.CDS.319, Aliivibrio_salmonicida_A_A32_bc76__testmultiplegenomes.RAST.CDS.3236, Aliivibrio_salmonicida_A_A32_bc76__testmultiplegenomes.RAST.CDS.3235, Aliivibrio_salmonicida_A_A32_bc76__testmultiplegenomes.RAST.CDS.1899, Aliivibrio_salmonicida_A_A32_bc76__testmultiplegenomes.RAST.CDS.268, Aliivibrio_salmonicida_A_A32_bc76__testmultiplegenomes.RAST.CDS.1051, Aliivibrio_salmonicida_A_A32_bc76__testmultiplegenomes.RAST.CDS.2571, Aliivibrio_salmonicida_A_A32_bc76__testmultiplegenomes.RAST.CDS.2572, Aliivibrio_salmonicida_A_A32_bc76__testmultiplegenomes.RAST.CDS.809, Aliivibrio_salmonicida_A_A32_bc76__testmultiplegenomes.RAST.CDS.2621, Aliivibrio_salmonicida_A_A32_bc76__testmultiplegenomes.RAST.CDS.4269, Aliivibrio_salmonicida_A_A32_bc76__testmultiplegenomes.RAST.CDS.2317, Aliivibrio_salmonicida_A_A32_bc76__testmultiplegenomes.RAST.CDS.1136, Aliivibrio_salmonicida_A_A32_bc76__testmultiplegenomes.RAST.CDS.1612, Aliivibrio_salmonicida_A_A32_bc76__testmultiplegenomes.RAST.CDS.2888, Aliivibrio_salmonicida_A_A32_bc76__testmultiplegenomes.RAST.CDS.925

Subsystem: Alanine and aspartate metabolism